EMBL GEMs Corynebacterium ureicelerivorans IMMIB RIV 2301: genome-scale metabolic model of Corynebacterium ureicelerivorans IMMIB RIV 2301
Built automatically with CarveMe from the RefSeq genome (Machado et al. 2018, PMID 30192979).

The model has 1052 reactions, 817 metabolites and 501 genes. Metabolites by compartment: cytosol 586, periplasm 130, extracellular space 101.
The model file names no subsystems; reactions are grouped by the subsystem or pathway that their identifiers have in BiGG, VMH, KEGG or MetaCyc, so a group may be only a fragment of its pathway.

Subsystems (reactions, genes):
- Exchange and demand reactions: 101, 0
- Cofactor and Prosthetic Group Biosynthesis: 97, 81
- Transport, Inner Membrane: 95, 35
- Glycerophospholipid metabolism: 70, 10
- Nucleotide Salvage Pathway: 58, 34
- Cell Envelope Biosynthesis: 56, 30
- Transport: 55, 46
- Alternate Carbon Metabolism: 38, 25
- Transport, Outer Membrane Porin: 36, 1
- Inorganic Ion Transport and Metabolism: 34, 10
- Transport, extracellular: 28, 18
- Glycolysis / Gluconeogenesis: 23, 26
- Arginine and proline metabolism: 20, 18
- Purine and Pyrimidine Biosynthesis: 20, 18
- Tyrosine, Tryptophan, and Phenylalanine Metabolism: 20, 17
- Methionine Metabolism: 15, 11
- Lipopolysaccharide Biosynthesis / Recycling: 15, 1
- Folate Metabolism: 15, 10
- Valine, leucine, and isoleucine metabolism: 14, 11
- Membrane Lipid Metabolism: 12, 1
- Threonine and Lysine Metabolism: 12, 13
- Oxidative Phosphorylation: 10, 17
- Glycine and Serine Metabolism: 10, 9
- Pyruvate metabolism: 9, 10
- Citric Acid Cycle: 9, 9
- Membrane Metabolism: 9, 1
- Pentose phosphate pathway: 8, 8
- 4 hydroxyphenylacetate catabolism: 7, 2
- Transport, Outer Membrane: 7, 0
- Cysteine Metabolism: 7, 11
- Alanine and Aspartate Metabolism: 7, 8
- Reactions with no subsystem: 7, 5
- Redox Metabolism: 5, 3
- Methylglyoxal Metabolism: 5, 4
- Histidine metabolism: 5, 6
- Nitrogen metabolism: 5, 3
- Murein Recycling: 4, 2
- Sulfur metabolism: 4, 3
- Polyprenyl Metabolism: 4, 1
- Fatty Acid Metabolism: 4, 0
- TCA cycle: 3, 5
- Fatty acid activation: 3, 4
- Central Metabolism: 3, 6
- Galactose metabolism: 3, 1
- Glyoxylate Metabolism: 3, 3
- Murein Biosynthesis: 3, 5
- Anaplerotic Reactions: 3, 4
- 1 2 Propanediol Catabolism: 2, 0
- PHAs Metabolism: 2, 0
- Aromatic Compound degradation: 2, 0
- Butanoate metabolism: 2, 2
- Glycine, serine and threonine metabolism: 2, 2
- Purine metabolism: 2, 1
- Glycerolipid metabolism: 2, 2
- Folate biosynthesis: 2, 1
- Riboflavin metabolism: 2, 2
- Glutamate metabolism: 2, 3
- Glyoxylate and dicarboxylate metabolism: 2, 1
- Putative Transporters: 2, 1
- Vitamins and Cofactor Biosynthesis: 2, 2
- Sugar Metabolism: 2, 1
- Biomass and maintenance functions: 2, 3
- Amino Acid Metabolism: 2, 2
- Gluconeogenesis: 2, 1
- Respiration: 2, 1
- Cofactor Metabolism: 2, 2
- Aromatic Compounds Degradation, B Ketoadipate pathway: 1, 0
- Benzoate degradation: 1, 1
- Urea cycle and metabolism of amino groups: 1, 1
- Aminosugars metabolism: 1, 1
- Carbohydrate Metabolism: 1, 1
- Nucleotide Metabolism: 1, 1
- Coenzymes and prosthetic groups: 1, 1
- IMP Biosynthesis: 1, 3
- Ubiquinone Biosynthesis: 1, 1
- Pyrimidine metabolism: 1, 1
- UTP/CTP de novo Synthesis: 1, 1
- Fatty Acid Degradation: 1, 2
- Fatty acid synthesis: 1, 0
- Carbohydrates and related molecules: 1, 0
- One carbon pool by folate: 1, 1
- Glutathione metabolism: 1, 0
- Tyrosine metabolism: 1, 1
- Glycine, serine, alanine, and threonine metabolism: 1, 1
- Energy Metabolism: 1, 0
- Amino acids and related molecules: 1, 1
- Channel-type facilitator: 1, 3
- Fructose and mannose metabolism: 1, 1
- Nicotinate and nicotinamide metabolism: 1, 1
- Nitrite metabolism: 1, 1
- Photorespiration/Glyoxylate Degredation: 1, 0
- Propanoate metabolism: 1, 0
- CoA Biosynthesis: 1, 1
- Nucleotides: 1, 2
- Phosphate and sulfur: 1, 1
- Lipopolysaccharide biosynthesis: 1, 1
- Cofactor and Prosthetic Group Metabolism: 1, 2
- Tryptophan metabolism: 1, 1
- UREA CYCLE: 1, 7

Biomass reaction Biomass reaction: 0.000215957 10-Formyltetrahydrofolate + 0.497466 L-Alanine + 0.000215957 S-Adenosyl-L-methionine + 0.286451 L-Arginine + 0.233442 L-Asparagine + 0.233442 L-Aspartate + 52.4155 ATP + 0.00504062 Calcium + 0.00504062 Chloride + 0.000557809 Coenzyme A + 9.68419e-05 Co2+ + 0.129292 CTP + 0.000686609 Cu2+ + 0.0886878 L-Cysteine + 0.0253397 DATP + 0.0261638 DCTP + 0.0261638 DGTP + 0.0253397 DTTP + 0.000215957 Flavin adenine dinucleotide oxidized + 0.00650293 Fe2+ + 0.00756142 Fe3+ + 0.254849 L-Glutamine + 0.254849 L-Glutamate + 0.59329 Glycine + 0.208303 GTP + 47.0666 H2O + 0.0917461 L-Histidine + 0.281354 L-Isoleucine + 0.189029 Potassium + 0.436303 L-Leucine + 0.332324 L-Lysine + 0.148832 L-Methionine + 0.00840103 Magnesium + 0.000215957 5,10-Methylenetetrahydrofolate + 0.000669178 Mn2+ + 9.68419e-05 Menaquinol 8 + 0.00177318 Nicotinamide adenine dinucleotide + 0.000432883 Nicotinamide adenine dinucleotide phosphate + 0.179414 L-Phenylalanine + 0.214074 L-Proline + 0.000215957 Pyridoxal 5'-phosphate + 0.000215957 Riboflavin + 0.208977 L-Serine + 0.004201 Sulfate + 0.000215957 5,6,7,8-Tetrahydrofolate + 0.000215957 Thiamine diphosphate + 0.245675 L-Threonine + 0.0550478 L-Tryptophan + 0.133541 L-Tyrosine + 0.0968419 Undecaprenyl-diphospho-N-acetylmuramoyl-(N-acetylglucosamine)-L-ala-D-glu-meso-2,6-diaminopimeloyl-D-ala-D-ala + 0.139553 UTP + 0.409798 L-Valine + 0.000330231 Zinc => 52.2462 ADP + 52.2462 H+ + 52.242 Phosphate + 0.749462 Diphosphate